AGORA2 Escherichia coli KTE68: CoA synthesis
Organism: Escherichia coli KTE68
13 reactions and 11 genes.

1. ATP:Pantothenate 4-Phosphotransferase (r0578), EC 2.7.1.33
   ATP + pantetheine <=> ADP + proton + Pantetheine 4-phosphate  (cytosol)
   Genes: 1182675.3.4641_7.peg

2. Phosphopantetheine Adenylyltransferase (Ec 2.7.7.3) (PTPAT)
   ATP + proton + Pantetheine 4-phosphate => Dephospho-CoA + Diphosphate  (cytosol)
   Genes: 1182675.3.4293_15.peg

3. Dephospho Coenzyme A Kinase (DPCOAK), EC 2.7.1.24
   ATP + Dephospho-CoA => ADP + Coenzyme A + proton  (cytosol)
   Genes: 1182675.3.5361_12.peg

4. 2 dehydropantoate formaldehyde lyase 3 methyl 2 oxobutanoate forming (2DHPL)
   2-Dehydropantoate <=> 3-methyl-2-oxobutanoate + formaldehyde  (cytosol)
   Genes: A1U9_RS00005

5. 3-methyl-2-oxobutanoate hydroxymethyltransferase (MOHMT), EC 2.1.2.11
   3-methyl-2-oxobutanoate + Water + 5,10-Methylenetetrahydrofolate => 2-Dehydropantoate + 5,6,7,8-Tetrahydrofolate  (cytosol)
   Genes: 1182675.3.5392.peg

6. 2-dehydropantoate 2-reductase (DPR), EC 1.1.1.169
   2-Dehydropantoate + proton + Nicotinamide adenine dinucleotide phosphate - reduced => Nicotinamide adenine dinucleotide phosphate + (R)-Pantoate  (cytosol)
   Genes: 1182675.3.236.peg

7. pantothenate synthase (PANTS), EC 6.3.2.1
   beta-alanine + ATP + (R)-Pantoate => AMP + proton + (R)-Pantothenate + Diphosphate  (cytosol)
   Genes: 1182675.3.5391.peg

8. Pantothenate Kinase (PNTK), EC 2.7.1.33
   ATP + (R)-Pantothenate => D-4-Phosphopantothenate + ADP + proton  (cytosol)
   Genes: 1182675.3.4641_7.peg

9. Phosphopantothenate-Cysteine Ligase (PPNCL3), EC 6.3.2.-, 6.3.2.5
   D-4-Phosphopantothenate + ATP + L-cysteine => N-((R)-4-Phosphopantothenoyl)-L-cysteine + AMP + proton + Diphosphate  (cytosol)
   Genes: A1U9_RS01820

10. Phosphopantothenoylcysteine Decarboxylase (PPCDC), EC 4.1.1.36
   N-((R)-4-Phosphopantothenoyl)-L-cysteine + proton => Carbon dioxide + Pantetheine 4-phosphate  (cytosol)
   Genes: 1182675.3.4298.peg

11. (R)-4-Phosphopantothenate:L-Cysteine Ligase Ec:6.3.2.5 (r0671)
   D-4-Phosphopantothenate + CTP + L-cysteine => N-((R)-4-Phosphopantothenoyl)-L-cysteine + CMP + proton + Diphosphate  (cytosol)
   Genes: 1182675.3.4298.peg

12. acyl-carrier protein synthase (ACPS1), EC 2.7.8.7
   apoprotein + Coenzyme A => acyl carrier protein + proton + adenosine 3,5-bismonophosphate(4-)  (cytosol)
   Genes: A1U9_RS07870

13. [acyl-carrier-protein] phosphodiesterase (ACPpds), EC 3.1.4.14
   acyl carrier protein + Water => apoprotein + proton + Pantetheine 4-phosphate  (cytosol)
   Genes: A1U9_RS24805

Genes: A1U9_RS00005, A1U9_RS07870, A1U9_RS24805, 1182675.3.5361_12.peg, 1182675.3.236.peg, 1182675.3.5392.peg, 1182675.3.5391.peg, 1182675.3.4641_7.peg, 1182675.3.4298.peg, A1U9_RS01820, 1182675.3.4293_15.peg